Degradation of aromatic compounds - Helicobacter pullorum
KEGG pathway hpul01220
Organism: Helicobacter pullorum (Prokaryotes > Bacteria > Campylobacterota > Helicobacter)
Derived from the reference map by orthology, which does not show that the pathway is active here.
Only part of this genome's gene assignments is listed here.
Class: Pathway map

## Reactions
* 2-Carboxy-2,5-dihydro-5-oxofuran-2-acetate => 2-Oxo-2,3-dihydrofuran-5-acetate. 2-Carboxy-2,5-dihydro-5-oxofuran-2-acetate <=> 2-Oxo-2,3-dihydrofuran-5-acetate + CO2 (R03470, EC 4.1.1.44). Catalysed by 4-carboxymuconolactone decarboxylase: NCTC13154_01656.
* Phenol => 4-Hydroxybenzoate. 4-Hydroxybenzoate <=> Phenol + CO2 (R01238, EC 4.1.1.61). Catalysed by flavin prenyltransferase: pad1 (NCTC13154_01301).
